One subsystem of Path2Models BMID000000140429, a genome-scale metabolic model of Streptococcus pneumoniae (strain Hungary19A-6): 4 reactions and 6 genes.
The model assigns no subsystems; reactions are grouped by the KEGG pathway of their KEGG reaction, so a group may be only a fragment of its pathway. Arrows are two-way because the pipeline did not curate directions.

1. acetyl-CoA:phosphate acetyltransferase, EC 2.3.1.8
   CoA + acetyl phosphate(2-) ⇌ acetyl-CoA(4-) + phosphate  (intracellular)
   Genes: SPH_1191 or MetaCyc_GHY0_1170_MONOMER
   KEGG R00230

2. ATP:acetate phosphotransferase, EC 2.7.2.1, 2.7.2.15
   acetyl phosphate(2-) + ADP ⇌ acetate + ATP  (intracellular)
   Genes: SPH_2197 or MetaCyc_GHY0_2161_MONOMER
   KEGG R00315

3. L-glutamate:NAD+ oxidoreductase (deaminating), EC 1.4.1.2, 1.4.1.3, 1.4.1.4
   H2O + NAD(+) + L-glutamate ⇌ H(+) + NADH(2-) + NH4(+) + 2-oxoglutarate  (intracellular)
   Genes: SPH_1446
   KEGG R00243

4. L-Alanine:NAD+ oxidoreductase (deaminating), EC 1.4.1.1
   H2O + L-alanine zwitterion + NAD(+) ⇌ H(+) + NADH(2-) + NH4(+) + pyruvate  (intracellular)
   Genes: SPH_2136
   KEGG R00396

Genes: SPH_1191, MetaCyc_GHY0_1170_MONOMER, SPH_2197, MetaCyc_GHY0_2161_MONOMER, SPH_1446, SPH_2136

Subsystem: Taurine and hypotaurine metabolism